Alanine and aspartate metabolism in Yersinia kristensenii ATCC 33638
Subsystem of AGORA2 Yersinia kristensenii ATCC 33638, a genome-scale metabolic model of Yersinia kristensenii ATCC 33638, version 2.01. It holds 12 reactions and 23 genes.

1. Alanine glyoxylate aminotransferase (irreversible) (AGTi), EC 2.6.1.44
   L-alanine + glyoxylate → Glycine + Pyruvate  (cytosol)
   Genes: (g.2094.peg.3081) and (g.2094.peg.3081)

2. Alanine Racemase (ALAR), EC 5.1.1.1
   L-alanine ⇌ D-alanine  (cytosol)
   Genes: 527012.3.3193.peg or 527012.3.4575.peg

3. D-alanine--D-alanine ligase (EC 6.3.2.4) (ALAALA)
   2 D-alanine + ATP → ADP + D-Alanyl-D-alanine + H+ + phosphate  (cytosol)

4. D-Amino acid dehydrogenase (DAAD), EC 1.4.99.1
   D-alanine + FAD + H2O → FADH2 + Ammonium + Pyruvate  (cytosol)
   Genes: g.2094.peg.3608

5. N-Acetyl-L-Aspartate Amidohydrolase (NACASPAH), EC 3.5.1.15
   N-acetyl-L-aspartate(2-) + H2O → Acetate + L-aspartate  (cytosol)
   Genes: g.2094.peg.1421

6. Argininosuccinate Synthase (ARGSS), EC 6.3.4.5
   L-aspartate + ATP + L-citrulline → AMP + N(omega)-(L-Arginino)succinate + H+ + Diphosphate  (cytosol)
   Genes: 527012.3.148_23.peg or 527012.3.415_23.peg

7. Argininosuccinate Lyase (ARGSL), EC 4.3.2.1
   N(omega)-(L-Arginino)succinate ⇌ L-arginine + Fumarate  (cytosol)
   Genes: 527012.3.1255_25.peg or 527012.3.3589_26.peg

8. Asparagine Synthase (Glutamine-Hydrolysing) (ASNS1), EC 6.3.5.4
   L-aspartate + ATP + L-glutamine + H2O → AMP + L-asparagine + L-glutamate + H+ + Diphosphate  (cytosol)
   Genes: 527012.3.1907_11.peg

9. L-Asparagine Amidohydrolase / Cyanoamino Acid Metabolism / Nitrogen Metabolism Ec:3.5.1.1 Ec:3.5.1.38 (r0127)
   L-asparagine + H2O → L-aspartate + Ammonium  (cytosol)
   Genes: 527012.3.2233_16.peg or 527012.3.2379_15.peg

10. asparagine synthetase (ASNS2), EC 6.3.1.1
   L-aspartate + ATP + Ammonium → AMP + L-asparagine + H+ + Diphosphate  (cytosol)
   Genes: 527012.3.4236.peg

11. L-aspartase (ASPT), EC 4.3.1.1
   L-aspartate → Fumarate + Ammonium  (cytosol)
   Genes: 527012.3.peg.3215 or 527012.3.peg.3583 or 527012.3.peg.3720

12. Aspartate Transaminase (ASPTA), EC 2.6.1.1
   2-Oxoglutarate + L-aspartate ⇌ L-glutamate + Oxaloacetate  (cytosol)
   Genes: 527012.3.1714.peg or 527012.3.2080.peg or 527012.3.2419.peg or 527012.3.2446.peg or 527012.3.2529.peg or 527012.3.2964.peg or 527012.3.3152.peg